AGORA2 Gemella haemolysans ATCC 10379: Glycerophospholipid metabolism
Organism: Gemella haemolysans ATCC 10379
117 reactions and 18 genes.
Reactions are grouped by the subsystem they have in other AGORA2 strains.

reaction | equation | compartment | EC | gene rule | PMID
AIHPDCOATA: 14-methyl-hexa-decanoyl-ACP[acyl-carrier-protein] transferase | 14-methyl-hexa-decanoyl-ACP + CoA ⇌ acyl carrier protein + fa12coa,Anteiso-C17:0 CoA Anteisoheptadecanoyl-CoA | cytoplasm | 2.3.1.180 | - | -
2MBCOATA: 2-methylbutanoyl-CoA[acyl-carrier-protein] transferase | 2-methylbutanoyl-CoA(4-) + acyl carrier protein ⇌ 2-methylbutanoyl-ACP,2-methylbutyryl-ACP + CoA | cytoplasm | 2.3.1.180 | - | -
IHPDCOATA: 15-methyl-hexa-decanoyl-ACP[acyl-carrier-protein] transferase | 15-methyl-hexa-decanoyl-ACP + CoA ⇌ acyl carrier protein + fa11coa, Iso-C17:0 CoA Isoheptadecanoyl-CoA | cytoplasm | 2.3.1.180 | - | -
IVCOATA: 3-methylbutanoyl-CoA[acyl-carrier-protein] transferase | acyl carrier protein + Isovaleryl-CoA ⇌ 3-methylbutanoyl-ACP,isovaleryl-ACP + CoA | cytoplasm | 2.3.1.180 | - | -
ACOAAGPATI17: isoheptadecanoyl-1-acylglycerol-3-phosphate O-acyltransferase | 1-isoheptadecanoyl-sn-glycerol 3-phosphate (15-methyl-hexadecanoyl, iso-C17) + fa11coa, Iso-C17:0 CoA Isoheptadecanoyl-CoA → CoA + 1,2-diisoheptadecanoyl-sn-glycerol 3-phosphate (15-methyl-hexadecanoyl, iso-C17) | cytoplasm | 2.3.1.51 | g.2189.peg.621 | -
DASYNI17: isoheptadecanoyl-phosphatidate cytidylyltransferase | CTP + H+ + 1,2-diisoheptadecanoyl-sn-glycerol 3-phosphate (15-methyl-hexadecanoyl, iso-C17) → CDP-1,2-diisoheptadecanoylglycerol (15-methyl-hexadecanoyl, iso-C17) + Diphosphate | cytoplasm | 2.7.7.41 | g.2189.peg.387 | -
PGSAI17: isoheptadecanoyl-CDPdiacylglycerolsn-glycerol-3-phosphate 3-phosphatidyltransferase | CDP-1,2-diisoheptadecanoylglycerol (15-methyl-hexadecanoyl, iso-C17) + Glycerol 3-phosphate → CMP + H+ + Phosphatidylglycerophosphate (15-methyl-hexadecanoyl, iso-C17) | cytoplasm | 2.7.8.5 | g.2189.peg.347 | -
PGPPI17: isoheptadecanoyl-Phosphatidylglycerophosphate phosphohydrolase | H2O + Phosphatidylglycerophosphate (15-methyl-hexadecanoyl, iso-C17) → Phosphatidylglycerol (15-methyl-hexadecanoyl, iso-C17) + phosphate | cytoplasm | 3.1.3.27 | - | -
CLPNSI17: isoheptadecanoyl-cardiolipin synthase | 2 Phosphatidylglycerol (15-methyl-hexadecanoyl, iso-C17) ⇌ cardiolipin (15-methyl-hexadecanoyl, iso-C17) + Glycerol | cytoplasm | 2.7.8.- | g.2189.peg.1015 | -
CLPNS140: myristoyl-cardiolipin synthase | 2 Phosphatidylglycerol (ditetradecanoyl, n-C14:0) ⇌ cardiolipin (tetratetradecanoyl, n-C14:0) + Glycerol | cytoplasm | 2.7.8.- | g.2189.peg.1015 | -
CLPNS160: palmitoyl-cardiolipin synthase | 2 Phosphatidylglycerol (dihexadecanoyl, n-C16:0) ⇌ cardiolipin (tetrahexadecanoyl, n-C16:0) + Glycerol | cytoplasm | 2.7.8.- | g.2189.peg.1015 | -
CLPNS180: stearoyl-cardiolipin synthase | 2 Phosphatidylglycerol (dioctadecanoyl, n-C18:0) ⇌ cardiolipin (tetraoctadecanoyl, n-C18:0) + Glycerol | cytoplasm | 2.7.8.- | g.2189.peg.1015 | -
CLPNSAI15: anteisopentadecanoyl-cardiolipin synthase | 2 Phosphatidylglycerol (12-methyl-tetradecanoyl, anteiso-C15) ⇌ cardiolipin (12-methyl-tetradecanoyl, anteiso-C15) + Glycerol | cytoplasm | 2.7.8.- | g.2189.peg.1015 | -
CLPNSAI17: anteisoheptadecanoyl-cardiolipin synthase | 2 Phosphatidylglycerol (14-methyl-hexadecanoyl, anteiso-C17) ⇌ cardiolipin (14-methyl-hexadecanoyl, anteiso-C17) + Glycerol | cytoplasm | 2.7.8.- | g.2189.peg.1015 | -
CLPNSI14: isotetradecanoyl-cardiolipin synthase | 2 Phosphatidylglycerol (12-methyltridecanoyl, iso-C14) ⇌ cardiolipin (12-methyl-tridecanoyl, iso-C14) + Glycerol | cytoplasm | 2.7.8.- | g.2189.peg.1015 | -
CLPNSI15: isopentadecanoyl-cardiolipin synthase | 2 Phosphatidylglycerol (13-methyltetradecanoyl, iso-C15) ⇌ cardiolipin (13-methyl-tetradecanoyl, iso-C15) + Glycerol | cytoplasm | 2.7.8.- | g.2189.peg.1015 | -
CLPNSI16: isohexadecanoyl-cardiolipin synthase | 2 Phosphatidylglycerol (14-methylpentadecanoyl, iso-C16) ⇌ cardiolipin (14-methyl-pentadecanoyl, iso-C16) + Glycerol | cytoplasm | 2.7.8.- | g.2189.peg.1015 | -
GLYCDx: Glycerol dehydrogenase | Glycerol + NAD+ → glycerone + H+ + NADH | cytoplasm | 1.1.1.6 | g.2189.peg.1509 or g.2189.peg.1509 | -
DHAK: dihydroxyacetone kinase | ATP + glycerone → ADP + Dihydroxyacetone phosphate + H+ | cytoplasm | 2.7.1.29 | g.2189.peg.1673 or g.2189.peg.440 | -
G3PD1: Glycerol-3-Phosphate Dehydrogenase (NAD) | Glycerol 3-phosphate + NAD+ ⇌ Dihydroxyacetone phosphate + H+ + NADH | cytoplasm | 1.1.1.94 | g.2189.peg.1238 or g.2189.peg.1238 | -
GLYK: Glycerol Kinase | ATP + Glycerol → ADP + Glycerol 3-phosphate + H+ | cytoplasm | 2.7.1.30 | g.2189.peg.1091 | -
G3PAT120: glycerol-3-phosphate acyltransferase (C12:0) | Dodecanoyl-ACP (n-C12:0ACP) + Glycerol 3-phosphate → 1-acyl-sn-glycerol 3-phosphate(2-) + acyl carrier protein | cytoplasm | 2.3.1.15 | g.2189.peg.154 and g.2189.peg.673 | -
AGPAT120: 1-tetradecanoyl-sn-glycerol 3-phosphate O-acyltransferase (n-C12:0) | 1-acyl-sn-glycerol 3-phosphate(2-) + Dodecanoyl-ACP (n-C12:0ACP) → acyl carrier protein + 1,2-didodecanoyl-sn-glycerol 3-phosphate | cytoplasm | 2.3.1.51 | g.2189.peg.621 | -
DASYN120: CDP-diacylglycerol synthetase (n-C12:0) | CTP + H+ + 1,2-didodecanoyl-sn-glycerol 3-phosphate → CDP-1,2-didodecanoylglycerol + Diphosphate | cytoplasm | 2.7.7.41 | g.2189.peg.387 | -
PGSA120: Phosphatidylglycerol synthase (n-C12:0) | CDP-1,2-didodecanoylglycerol + Glycerol 3-phosphate → CMP + H+ + Phosphatidylglycerophosphate (didodecanoyl, n-C12:0) | cytoplasm | 2.7.8.5 | g.2189.peg.347 | -
PSSA120: Phosphatidylserine syntase (n-C12:0) | CDP-1,2-didodecanoylglycerol + L-serine → CMP + H+ + phosphatidylserine (didodecanoyl, n-C12:0) | cytoplasm | 2.7.8.8 | g.2189.peg.167 | -
PSD120: Phosphatidylserine decarboxylase (n-C12:0) | H+ + phosphatidylserine (didodecanoyl, n-C12:0) → CO2 + phosphatidylethanolamine (didodecanoyl, n-C12:0) | cytoplasm | 4.1.1.65 | g.2189.peg.1074 | -
G3PAT140: glycerol-3-phosphate acyltransferase (C14:0) | Glycerol 3-phosphate + Myristoyl-ACP (n-C14:0ACP) → 1-tetradecanoyl-sn-glycerol 3-phosphate + acyl carrier protein | cytoplasm | 2.3.1.15 | g.2189.peg.154 and g.2189.peg.673 | -
ACOAAGPAT140: myristoyl-1-acylglycerol-3-phosphate O-acyltransferase | 1-tetradecanoyl-sn-glycerol 3-phosphate + Tetradecanoyl-CoA (n-C14:0CoA) → CoA + 1,2-ditetradecanoyl-sn-glycerol 3-phosphate | cytoplasm | 2.3.1.51 | g.2189.peg.621 | -
DASYN140: CDP-diacylglycerol synthetase (n-C14:0) | CTP + H+ + 1,2-ditetradecanoyl-sn-glycerol 3-phosphate → CDP-1,2-ditetradecanoylglycerol + Diphosphate | cytoplasm | 2.7.7.41 | g.2189.peg.387 | -
PGSA140: Phosphatidylglycerol synthase (n-C14:0) | CDP-1,2-ditetradecanoylglycerol + Glycerol 3-phosphate → CMP + H+ + Phosphatidylglycerophosphate (ditetradecanoyl, n-C14:0) | cytoplasm | 2.7.8.5 | g.2189.peg.347 | -
PSSA140: Phosphatidylserine syntase (n-C14:0) | CDP-1,2-ditetradecanoylglycerol + L-serine → CMP + H+ + phosphatidylserine (ditetradecanoyl, n-C14:0) | cytoplasm | 2.7.8.8 | g.2189.peg.167 | -
PSD140: Phosphatidylserine decarboxylase (n-C14:0) | H+ + phosphatidylserine (ditetradecanoyl, n-C14:0) → CO2 + phosphatidylethanolamine (ditetradecanoyl, n-C14:0) | cytoplasm | 4.1.1.65 | g.2189.peg.1074 | -
AGPAT140: 1-tetradecanoyl-sn-glycerol 3-phosphate O-acyltransferase (n-C14:0) | 1-tetradecanoyl-sn-glycerol 3-phosphate + Myristoyl-ACP (n-C14:0ACP) → acyl carrier protein + 1,2-ditetradecanoyl-sn-glycerol 3-phosphate | cytoplasm | 2.3.1.51 | g.2189.peg.621 | -
G3PAT141: glycerol-3-phosphate acyltransferase (C14:1) | Glycerol 3-phosphate + cis-tetradec-7-enoyl-[acyl-carrier protein] (n-C14:1) → 1-tetradec-7-enoyl-sn-glycerol 3-phosphate + acyl carrier protein | cytoplasm | 2.3.1.15 | g.2189.peg.673 and g.2189.peg.154 | -
AGPAT141: 1-tetradec-7-enoyl-sn-glycerol 3-phosphate O-acyltransferase (n-C14:1) | 1-tetradec-7-enoyl-sn-glycerol 3-phosphate + cis-tetradec-7-enoyl-[acyl-carrier protein] (n-C14:1) → acyl carrier protein + 1,2-ditetradec-7-enoyl-sn-glycerol 3-phosphate | cytoplasm | 2.3.1.51 | g.2189.peg.621 | -
DASYN141: CDP-diacylglycerol synthetase (n-C14:1) | CTP + H+ + 1,2-ditetradec-7-enoyl-sn-glycerol 3-phosphate → CDP-1,2-ditetradec-7-enoylglycerol + Diphosphate | cytoplasm | 2.7.7.41 | g.2189.peg.387 | -
PGSA141: Phosphatidylglycerol synthase (n-C14:1) | CDP-1,2-ditetradec-7-enoylglycerol + Glycerol 3-phosphate → CMP + H+ + Phosphatidylglycerophosphate (ditetradec-7-enoyl, n-C14:1) | cytoplasm | 2.7.8.5 | g.2189.peg.347 | -
PSSA141: Phosphatidylserine syntase (n-C14:1) | CDP-1,2-ditetradec-7-enoylglycerol + L-serine → CMP + H+ + phosphatidylserine (ditetradec-7-enoyl, n-C14:1) | cytoplasm | 2.7.8.8 | g.2189.peg.167 | -
PSD141: Phosphatidylserine decarboxylase (n-C14:1) | H+ + phosphatidylserine (ditetradec-7-enoyl, n-C14:1) → CO2 + phosphatidylethanolamine (ditetradec-7-enoyl, n-C14:1) | cytoplasm | 4.1.1.65 | g.2189.peg.1074 | -
G3PAT160: glycerol-3-phosphate acyltransferase (C16:0) | Glycerol 3-phosphate + Palmitoyl-ACP (n-C16:0ACP) → 1-hexadecanoyl-sn-glycerol 3-phosphate + acyl carrier protein | cytoplasm | 2.3.1.15 | g.2189.peg.673 and g.2189.peg.154 | -
ACOAAGPAT160: palmitoyl-1-acylglycerol-3-phosphate O-acyltransferase | 1-hexadecanoyl-sn-glycerol 3-phosphate + Palmitoyl-CoA (n-C16:0CoA) → CoA + 1,2-dihexadecanoyl-sn-glycerol 3-phosphate | cytoplasm | 2.3.1.51 | g.2189.peg.621 | -
DASYN160: CDP-diacylglycerol synthetase (n-C16:0) | CTP + H+ + 1,2-dihexadecanoyl-sn-glycerol 3-phosphate → CDP-1,2-dihexadecanoylglycerol + Diphosphate | cytoplasm | 2.7.7.41 | g.2189.peg.387 | -
PGSA160: Phosphatidylglycerol synthase (n-C16:0) | CDP-1,2-dihexadecanoylglycerol + Glycerol 3-phosphate → CMP + H+ + Phosphatidylglycerophosphate (dihexadecanoyl, n-C16:0) | cytoplasm | 2.7.8.5 | g.2189.peg.347 | -
PSSA160: Phosphatidylserine syntase (n-C16:0) | CDP-1,2-dihexadecanoylglycerol + L-serine → CMP + H+ + phosphatidylserine (dihexadecanoyl, n-C16:0) | cytoplasm | 2.7.8.8 | g.2189.peg.167 | -
PSD160: Phosphatidylserine decarboxylase (n-C16:0) | H+ + phosphatidylserine (dihexadecanoyl, n-C16:0) → CO2 + phosphatidylethanolamine (dihexadecanoyl, n-C16:0) | cytoplasm | 4.1.1.65 | g.2189.peg.1074 | -
AGPAT160: 1-hexadecanoyl-sn-glycerol 3-phosphate O-acyltransferase (n-C16:0) | 1-hexadecanoyl-sn-glycerol 3-phosphate + Palmitoyl-ACP (n-C16:0ACP) → acyl carrier protein + 1,2-dihexadecanoyl-sn-glycerol 3-phosphate | cytoplasm | 2.3.1.51 | g.2189.peg.621 | -
G3PAT161: glycerol-3-phosphate acyltransferase (C16:1) | Glycerol 3-phosphate + cis-hexadec-9-enoyl-[acyl-carrier protein] (n-C16:1) → 1-hexadec-9-enoyl-sn-glycerol 3-phosphate + acyl carrier protein | cytoplasm | 2.3.1.15 | g.2189.peg.154 and g.2189.peg.673 | -
AGPAT161: 1-hexadec-7-enoyl-sn-glycerol 3-phosphate O-acyltransferase (n-C16:1) | 1-hexadec-9-enoyl-sn-glycerol 3-phosphate + cis-hexadec-9-enoyl-[acyl-carrier protein] (n-C16:1) → acyl carrier protein + 1,2-dihexadec-9-enoyl-sn-glycerol 3-phosphate | cytoplasm | 2.3.1.51 | g.2189.peg.621 | -
DASYN161: CDP-diacylglycerol synthetase (n-C16:1) | CTP + H+ + 1,2-dihexadec-9-enoyl-sn-glycerol 3-phosphate → CDP-1,2-dihexadec-9-enoylglycerol + Diphosphate | cytoplasm | 2.7.7.41 | g.2189.peg.387 | -
PGSA161: Phosphatidylglycerol synthase (n-C16:1) | CDP-1,2-dihexadec-9-enoylglycerol + Glycerol 3-phosphate → CMP + H+ + Phosphatidylglycerophosphate (dihexadec-9-enoyl, n-C16:1) | cytoplasm | 2.7.8.5 | g.2189.peg.347 | -
PSSA161: Phosphatidylserine syntase (n-C16:1) | CDP-1,2-dihexadec-9-enoylglycerol + L-serine → CMP + H+ + phosphatidylserine (dihexadec-9-enoyl, n-C16:1) | cytoplasm | 2.7.8.8 | g.2189.peg.167 | -
PSD161: Phosphatidylserine decarboxylase (n-C16:1) | H+ + phosphatidylserine (dihexadec-9-enoyl, n-C16:1) → CO2 + phosphatidylethanolamine (dihexadec-9enoyl, n-C16:1) | cytoplasm | 4.1.1.65 | g.2189.peg.1074 | -
G3PAT180: glycerol-3-phosphate acyltransferase (C18:0) | Glycerol 3-phosphate + Octadecanoyl-ACP (n-C18:0ACP) → 1-octadecanoyl-sn-glycerol 3-phosphate + acyl carrier protein | cytoplasm | 2.3.1.15 | g.2189.peg.673 and g.2189.peg.154 | -
ACOAAGPAT180: stearoyl-1-acylglycerol-3-phosphate O-acyltransferase | 1-octadecanoyl-sn-glycerol 3-phosphate + Stearoyl-CoA (n-C18:0CoA) → CoA + 1,2-dioctadecanoyl-sn-glycerol 3-phosphate | cytoplasm | 2.3.1.51 | g.2189.peg.621 | -
DASYN180: CDP-diacylglycerol synthetase (n-C18:0) | CTP + H+ + 1,2-dioctadecanoyl-sn-glycerol 3-phosphate → CDP-1,2-dioctadecanoylglycerol + Diphosphate | cytoplasm | 2.7.7.41 | g.2189.peg.387 | -
PGSA180: Phosphatidylglycerol synthase (n-C18:0) | CDP-1,2-dioctadecanoylglycerol + Glycerol 3-phosphate → CMP + H+ + Phosphatidylglycerophosphate (dioctadecanoyl, n-C18:0) | cytoplasm | 2.7.8.5 | g.2189.peg.347 | -
PGPP180: phosphatidylglycerol phosphate phosphatase (n-C18:0) | H2O + Phosphatidylglycerophosphate (dioctadecanoyl, n-C18:0) → Phosphatidylglycerol (dioctadecanoyl, n-C18:0) + phosphate | cytoplasm | 3.1.3.27 | - | -
PSSA180: Phosphatidylserine syntase (n-C18:0) | CDP-1,2-dioctadecanoylglycerol + L-serine → CMP + H+ + phosphatidylserine (dioctadecanoyl, n-C18:0) | cytoplasm | 2.7.8.8 | g.2189.peg.167 | -
PSD180: Phosphatidylserine decarboxylase (n-C18:0) | H+ + phosphatidylserine (dioctadecanoyl, n-C18:0) → CO2 + phosphatidylethanolamine (dioctadecanoyl, n-C18:0) | cytoplasm | 4.1.1.65 | g.2189.peg.1074 | -
PAPA180: Phosphatidate phosphatase (n-C18:0) | H2O + 1,2-dioctadecanoyl-sn-glycerol 3-phosphate → 1,2-Diacyl-sn-glycerol (dioctadecanoyl, n-C18:0) + phosphate | cytoplasm | 3.1.3.4 | - | -
AGPAT180: 1-octadecanoyl-sn-glycerol 3-phosphate O-acyltransferase (n-C18:0) | 1-octadecanoyl-sn-glycerol 3-phosphate + Octadecanoyl-ACP (n-C18:0ACP) → acyl carrier protein + 1,2-dioctadecanoyl-sn-glycerol 3-phosphate | cytoplasm | 2.3.1.51 | g.2189.peg.621 | -
G3PAT181: glycerol-3-phosphate acyltransferase (C18:1) | Glycerol 3-phosphate + cis-octadec-11-enoyl-[acyl-carrier protein] (n-C18:1) → 1-octadec-11-enoyl-sn-glycerol 3-phosphate + acyl carrier protein | cytoplasm | 2.3.1.15 | g.2189.peg.673 and g.2189.peg.154 | -
AGPAT181: 1-octadec-7-enoyl-sn-glycerol 3-phosphate O-acyltransferase (n-C18:1) | 1-octadec-11-enoyl-sn-glycerol 3-phosphate + cis-octadec-11-enoyl-[acyl-carrier protein] (n-C18:1) → acyl carrier protein + 1,2-dioctadec-11-enoyl-sn-glycerol 3-phosphate | cytoplasm | 2.3.1.51 | g.2189.peg.621 | -
DASYN181: CDP-diacylglycerol synthetase (n-C18:1) | CTP + H+ + 1,2-dioctadec-11-enoyl-sn-glycerol 3-phosphate → CDP-1,2-dioctadec-11-enoylglycerol + Diphosphate | cytoplasm | 2.7.7.41 | g.2189.peg.387 | -
PGSA181: Phosphatidylglycerol synthase (n-C18:1) | CDP-1,2-dioctadec-11-enoylglycerol + Glycerol 3-phosphate → CMP + H+ + Phosphatidylglycerophosphate (dioctadec-11-enoyl, n-C18:1) | cytoplasm | 2.7.8.5 | g.2189.peg.347 | -
PSSA181: Phosphatidylserine syntase (n-C18:1) | CDP-1,2-dioctadec-11-enoylglycerol + L-serine → CMP + H+ + phosphatidylserine (dioctadec-11-enoyl, n-C18:1) | cytoplasm | 2.7.8.8 | g.2189.peg.167 | -
PSD181: Phosphatidylserine decarboxylase (n-C18:1) | H+ + phosphatidylserine (dioctadec-11-enoyl, n-C18:1) → CO2 + phosphatidylethanolamine (dioctadec-11-enoyl, n-C18:1) | cytoplasm | 4.1.1.65 | g.2189.peg.1074 | -
G3PATAI15: anteisopentadecanoyl-glycerol-3-phosphate O-acyltransferase | fa4coa,Anteiso-C15:0 CoA Anteisopentadecanoyl-CoA + Glycerol 3-phosphate + H+ → 1-anteisopentadecanoyl-sn-glycerol 3-phosphate (12-methyl-tetradecanoyl, anteiso-C15) + CoA | cytoplasm | 2.3.1.15 | g.2189.peg.154 and g.2189.peg.673 | -
ACOAAGPATAI15: anteisopentadecanoyl-1-acylglycerol-3-phosphate O-acyltransferase | 1-anteisopentadecanoyl-sn-glycerol 3-phosphate (12-methyl-tetradecanoyl, anteiso-C15) + fa4coa,Anteiso-C15:0 CoA Anteisopentadecanoyl-CoA → CoA + H+ + 1,2-dianteisopentadecanoyl-sn-glycerol 3-phosphate (12-methyl-tetradecanoyl, anteiso-C15) | cytoplasm | 2.3.1.51 | g.2189.peg.621 | -
DASYNAI15: anteisopentadecanoyl-phosphatidate cytidylyltransferase | CTP + H+ + 1,2-dianteisopentadecanoyl-sn-glycerol 3-phosphate (12-methyl-tetradecanoyl, anteiso-C15) → CDP-1,2-dianteisopentadecanoylglycerol (12-methyl-tetradecanoyl, anteiso-C15) + Diphosphate | cytoplasm | 2.7.7.41 | g.2189.peg.387 | -
PGSAAI15: anteisopentadecanoyl-CDPdiacylglycerolsn-glycerol-3-phosphate 3-phosphatidyltransferase | CDP-1,2-dianteisopentadecanoylglycerol (12-methyl-tetradecanoyl, anteiso-C15) + Glycerol 3-phosphate → CMP + H+ + Phosphatidylglycerophosphate (12-methyl-tetradecanoyl, anteiso-C15) | cytoplasm | 2.7.8.5 | g.2189.peg.347 | -
PSSAAI15: anteisopentadecanoyl-CDPdiacylglycerol-serine O-phosphatidyltransferase | CDP-1,2-dianteisopentadecanoylglycerol (12-methyl-tetradecanoyl, anteiso-C15) + L-serine → CMP + H+ + Phosphatidylserine (12-methyl-tetradecanoyl, anteiso-C15) | cytoplasm | 2.7.8.8 | g.2189.peg.167 | -
PSDAI15: anteisopentadecanoyl-phosphatidylserine decarboxylase | H+ + Phosphatidylserine (12-methyl-tetradecanoyl, anteiso-C15) → CO2 + Phosphatidylethanolamine (12-methyl-tetradecanoyl, anteiso-C15) | cytoplasm | 4.1.1.65 | g.2189.peg.1074 | -
G3PATAI17: anteisoheptadecanoyl-glycerol-3-phosphate O-acyltransferase | fa12coa,Anteiso-C17:0 CoA Anteisoheptadecanoyl-CoA + Glycerol 3-phosphate → 1-anteisoheptadecanoyl-sn-glycerol 3-phosphate (14-methyl-hexadecanoyl, anteiso-C17) + CoA | cytoplasm | 2.3.1.15 | g.2189.peg.154 and g.2189.peg.673 | -
ACOAAGPATAI17: anteisoheptadecanoyl-1-acylglycerol-3-phosphate O-acyltransferase | 1-anteisoheptadecanoyl-sn-glycerol 3-phosphate (14-methyl-hexadecanoyl, anteiso-C17) + fa12coa,Anteiso-C17:0 CoA Anteisoheptadecanoyl-CoA → CoA + 1,2-dianteisoheptadecanoyl-sn-glycerol 3-phosphate (14-methyl-hexadecanoyl, anteiso-C17) | cytoplasm | 2.3.1.51 | g.2189.peg.621 | -
DASYNAI17: anteisoheptadecanoyl-phosphatidate cytidylyltransferase | CTP + H+ + 1,2-dianteisoheptadecanoyl-sn-glycerol 3-phosphate (14-methyl-hexadecanoyl, anteiso-C17) → CDP-1,2-dianteisoheptadecanoylglycerol (14-methyl-hexadecanoyl, anteiso-C17) + Diphosphate | cytoplasm | 2.7.7.41 | g.2189.peg.387 | -
PGSAAI17: anteisoheptadecanoyl-CDPdiacylglycerolsn-glycerol-3-phosphate 3-phosphatidyltransferase | CDP-1,2-dianteisoheptadecanoylglycerol (14-methyl-hexadecanoyl, anteiso-C17) + Glycerol 3-phosphate → CMP + H+ + Phosphatidylglycerophosphate (14-methyl-hexadecanoyl, anteiso-C17) | cytoplasm | 2.7.8.5 | g.2189.peg.347 | -
PGPPAI17: anteisoheptadecanoyl-Phosphatidylglycerophosphate phosphohydrolase | H2O + Phosphatidylglycerophosphate (14-methyl-hexadecanoyl, anteiso-C17) → Phosphatidylglycerol (14-methyl-hexadecanoyl, anteiso-C17) + phosphate | cytoplasm | 3.1.3.27 | - | -
PSSAAI17: anteisoheptadecanoyl-CDPdiacylglycerol-serine O-phosphatidyltransferase | CDP-1,2-dianteisoheptadecanoylglycerol (14-methyl-hexadecanoyl, anteiso-C17) + L-serine → CMP + H+ + Phosphatidylserine (14-methyl-hexadecanoyl, anteiso-C17) | cytoplasm | 2.7.8.8 | g.2189.peg.167 | -
PSDAI17: anteisoheptadecanoyl-phosphatidylserine decarboxylase | H+ + Phosphatidylserine (14-methyl-hexadecanoyl, anteiso-C17) → CO2 + Phosphatidylethanolamine (14-methyl-hexadecanoyl, anteiso-C17) | cytoplasm | 4.1.1.65 | g.2189.peg.1074 | -
PAAI17P: anteisoheptadecanoyl-phosphatidic acid phosphatase | H2O + 1,2-dianteisoheptadecanoyl-sn-glycerol 3-phosphate (14-methyl-hexadecanoyl, anteiso-C17) → 1,2-Dianteisoheptadecanoyl-sn-glycerol + phosphate | cytoplasm | 3.1.3.4 | - | -
AIHDUDPMG: anteisoheptadecanoyl-UDP-glucosyltransferase (monoglucosyl) | 1,2-Dianteisoheptadecanoyl-sn-glycerol + UDPglucose ⇌ H+ + Monoglucosyl-1,2 dianteisoheptadecanoylglycerol + UDP | cytoplasm | - | g.2189.peg.790 | -
AIHDUPDG: anteisoheptadecanoyl-UDP-glucosyltransferase (diglucosyl) | Monoglucosyl-1,2 dianteisoheptadecanoylglycerol + UDPglucose ⇌ Diglucosyl-1,2 dianteisoheptadecanoylglycerol + H+ + UDP | cytoplasm | - | g.2189.peg.790 | -
G3PATI14: isotetradecanoyl-glycerol-3-phosphate O-acyltransferase | Glycerol 3-phosphate + H+ + fa1coa,Iso-C14:0 CoA Isotetradecanoyl-CoA → 1-isotetradecanoyl-sn-glycerol 3-phosphate (12-methyl-tridecanoyl, iso-C14) + CoA | cytoplasm | 2.3.1.15 | g.2189.peg.154 and g.2189.peg.673 | -
ACOAAGPATI14: isotetradecanoyl-1-acylglycerol-3-phosphate O-acyltransferase | 1-isotetradecanoyl-sn-glycerol 3-phosphate (12-methyl-tridecanoyl, iso-C14) + fa1coa,Iso-C14:0 CoA Isotetradecanoyl-CoA → CoA + H+ + 1,2-diisotetradecanoyl-sn-glycerol 3-phosphate (12-methyl-tridecanoyl, iso-C14) | cytoplasm | 2.3.1.51 | g.2189.peg.621 | -
DASYNI14: isotetradecanoyl-phosphatidate cytidylyltransferase | CTP + H+ + 1,2-diisotetradecanoyl-sn-glycerol 3-phosphate (12-methyl-tridecanoyl, iso-C14) → CDP-1,2-diisotetradecanoylglycerol (12-methyl-tridecanoyl, iso-C14) + Diphosphate | cytoplasm | 2.7.7.41 | g.2189.peg.387 | -
PGSAI14: isotetradecanoyl-CDPdiacylglycerolsn-glycerol-3-phosphate 3-phosphatidyltransferase | CDP-1,2-diisotetradecanoylglycerol (12-methyl-tridecanoyl, iso-C14) + Glycerol 3-phosphate → CMP + H+ + Phosphatidylglycerophosphate (12-methyltridecanoyl, iso-C14) | cytoplasm | 2.7.8.5 | g.2189.peg.347 | -
PSSAI14: isotetradecanoyl-CDPdiacylglycerol-serine O-phosphatidyltransferase | CDP-1,2-diisotetradecanoylglycerol (12-methyl-tridecanoyl, iso-C14) + L-serine → CMP + H+ + Phosphatidylserine (12-methyl-tridecanoyl, iso-C14) | cytoplasm | 2.7.8.8 | g.2189.peg.167 | -
PSDI14: isotetradecanoyl-phosphatidylserine decarboxylase | H+ + Phosphatidylserine (12-methyl-tridecanoyl, iso-C14) → CO2 + Phosphatidylethanolamine (12-methyl-tridecanoyl, iso-C14) | cytoplasm | 4.1.1.65 | g.2189.peg.1074 | -
G3PATI15: isopentadecanoyl-glycerol-3-phosphate O-acyltransferase | Glycerol 3-phosphate + H+ + fa3coa,Iso-C15:0 CoA Isopentadecanoyl-CoA → 1-isopentadecanoyl-sn-glycerol 3-phosphate (13-methyl-tetradecanoyl, iso-C15) + CoA | cytoplasm | 2.3.1.15 | g.2189.peg.154 and g.2189.peg.673 | -
ACOAAGPATI15: isopentadecanoyl-1-acylglycerol-3-phosphate O-acyltransferase | 1-isopentadecanoyl-sn-glycerol 3-phosphate (13-methyl-tetradecanoyl, iso-C15) + fa3coa,Iso-C15:0 CoA Isopentadecanoyl-CoA → CoA + H+ + 1,2-diisopentadecanoyl-sn-glycerol 3-phosphate (13-methyl-tetradecanoyl, iso-C15) | cytoplasm | 2.3.1.51 | g.2189.peg.621 | -
DASYNI15: isopentadecanoyl-phosphatidate cytidylyltransferase | CTP + H+ + 1,2-diisopentadecanoyl-sn-glycerol 3-phosphate (13-methyl-tetradecanoyl, iso-C15) → CDP-1,2-diisopentadecanoylglycerol (13-methyl-tetradecanoyl, iso-C15) + Diphosphate | cytoplasm | 2.7.7.41 | g.2189.peg.387 | -
PGSAI15: isopentadecanoyl-CDPdiacylglycerolsn-glycerol-3-phosphate 3-phosphatidyltransferase | CDP-1,2-diisopentadecanoylglycerol (13-methyl-tetradecanoyl, iso-C15) + Glycerol 3-phosphate → CMP + H+ + Phosphatidylglycerophosphate (13-methyltetradecanoyl, iso-C15) | cytoplasm | 2.7.8.5 | g.2189.peg.347 | -
PSSAI15: isopentadecanoyl-CDPdiacylglycerol-serine O-phosphatidyltransferase | CDP-1,2-diisopentadecanoylglycerol (13-methyl-tetradecanoyl, iso-C15) + L-serine → CMP + H+ + Phosphatidylserine (13-methyl-tetradecanoyl, iso-C15) | cytoplasm | 2.7.8.8 | g.2189.peg.167 | -
PSDI15: isopentadecanoyl-phosphatidylserine decarboxylase | H+ + Phosphatidylserine (13-methyl-tetradecanoyl, iso-C15) → CO2 + Phosphatidylethanolamine (13-methyl-tetradecanoyl, iso-C15) | cytoplasm | 4.1.1.65 | g.2189.peg.1074 | -
G3PATI16: isohexadecanoyl-glycerol-3-phosphate O-acyltransferase | Glycerol 3-phosphate + H+ + fa6coa,Iso-C16:0 CoA Isohexadecanoyl-CoA → 1-isohexadecanoyl-sn-glycerol 3-phosphate (14-methyl-pentadecanoyl, iso-C16) + CoA | cytoplasm | 2.3.1.15 | g.2189.peg.673 and g.2189.peg.154 | -
ACOAAGPATI16: isohexadecanoyl-1-acylglycerol-3-phosphate O-acyltransferase | 1-isohexadecanoyl-sn-glycerol 3-phosphate (14-methyl-pentadecanoyl, iso-C16) + fa6coa,Iso-C16:0 CoA Isohexadecanoyl-CoA → CoA + H+ + 1,2-diisohexadecanoyl-sn-glycerol 3-phosphate (14-methyl-pentadecanoyl, iso-C16) | cytoplasm | 2.3.1.51 | g.2189.peg.621 | -
DASYNI16: isohexadecanoyl-phosphatidate cytidylyltransferase | CTP + H+ + 1,2-diisohexadecanoyl-sn-glycerol 3-phosphate (14-methyl-pentadecanoyl, iso-C16) → CDP-1,2-diisohexadecanoylglycerol (14-methyl-pentadecanoyl, iso-C16) + Diphosphate | cytoplasm | 2.7.7.41 | g.2189.peg.387 | -
PGSAI16: isohexadecanoyl-CDPdiacylglycerolsn-glycerol-3-phosphate 3-phosphatidyltransferase | CDP-1,2-diisohexadecanoylglycerol (14-methyl-pentadecanoyl, iso-C16) + Glycerol 3-phosphate → CMP + H+ + Phosphatidylglycerophosphate (14-methylpentadecanoyl, iso-C16) | cytoplasm | 2.7.8.5 | g.2189.peg.347 | -
PSSAI16: isohexadecanoyl-CDPdiacylglycerol-serine O-phosphatidyltransferase | CDP-1,2-diisohexadecanoylglycerol (14-methyl-pentadecanoyl, iso-C16) + L-serine → CMP + H+ + Phosphatidylserine (14-methyl-pentadecanoyl, iso-C16) | cytoplasm | 2.7.8.8 | g.2189.peg.167 | -
PSDI16: isohexadecanoyl-phosphatidylserine decarboxylase | H+ + Phosphatidylserine (14-methyl-pentadecanoyl, iso-C16) → CO2 + Phosphatidylethanolamine (14-methyl-pentadecanoyl, iso-C16) | cytoplasm | 4.1.1.65 | g.2189.peg.1074 | -
G3PATI17: isoheptadecanoyl-glycerol-3-phosphate O-acyltransferase | Glycerol 3-phosphate + fa11coa, Iso-C17:0 CoA Isoheptadecanoyl-CoA → 1-isoheptadecanoyl-sn-glycerol 3-phosphate (15-methyl-hexadecanoyl, iso-C17) + CoA | cytoplasm | 2.3.1.15 | g.2189.peg.673 and g.2189.peg.154 | -
G3PCT: glycerol-3-phosphate cytidylyltransferase | CTP + Glycerol 3-phosphate + H+ → CDPglycerol + Diphosphate | cytoplasm | 2.7.7.39 | - | -
G3PD2: glycerol-3-phosphate dehydrogenase (NADP) | Glycerol 3-phosphate + NADP+ → Dihydroxyacetone phosphate + H+ + NADPH | cytoplasm | 1.1.1.94 | g.2189.peg.1238 or g.2189.peg.1238 | -
PSSAI17: isoheptadecanoyl-CDPdiacylglycerol-serine O-phosphatidyltransferase | CDP-1,2-diisoheptadecanoylglycerol (15-methyl-hexadecanoyl, iso-C17) + L-serine → CMP + H+ + Phosphatidylserine (15-methyl-hexadecanoyl, iso-C17) | cytoplasm | 2.7.8.8 | g.2189.peg.167 | -
PSDI17: isoheptadecanoyl-phosphatidylserine decarboxylase | H+ + Phosphatidylserine (15-methyl-hexadecanoyl, iso-C17) → CO2 + Phosphatidylethanolamine (15-methyl-hexadecanoyl, iso-C17) | cytoplasm | 4.1.1.65 | g.2189.peg.1074 | -
PAI17P: isoheptadecanoyl-phosphatidic acid phosphatase | H2O + 1,2-diisoheptadecanoyl-sn-glycerol 3-phosphate (15-methyl-hexadecanoyl, iso-C17) → 1,2-Diisoheptadecanoyl-sn-glycerol + phosphate | cytoplasm | 3.1.3.4 | - | -
AIPDUDPMG: anteisopentadecanoyl-UDP-glucosyltransferase (monoglucosyl) | 1,2-Dianteisopentadecanoyl-sn-glycerol + UDPglucose ⇌ H+ + Monoglucosyl-1,2 dianteisopentadecanoylglycerol + UDP | cytoplasm | - | g.2189.peg.790 | -
AIPDUDPG: anteisopentadecanoyl-UDP-glucosyltransferase (diglucosyl) | Monoglucosyl-1,2 dianteisopentadecanoylglycerol + UDPglucose ⇌ Diglucosyl-1,2 dianteisopentadecanoylglycerol + H+ + UDP | cytoplasm | - | g.2189.peg.790 | -
GPDDA1: Glycerophosphodiester Phosphodiesterase (Glycerophosphocholine) | sn-Glycero-3-phosphocholine + H2O → Choline + Glycerol 3-phosphate + H+ | cytoplasm | 3.1.4.2, 3.1.4.46 | g.2189.peg.514 | -
CHOLK: Choline Kinase | ATP + Choline → ADP + choline phosphate(1-) + H+ | cytoplasm | 2.7.1.32 | g.2189.peg.298 | -
GPDDA2: Glycerophosphodiester phosphodiesterase (Glycerophosphoethanolamine) | sn-Glycero-3-phosphoethanolamine + H2O → Ethanolamine + Glycerol 3-phosphate + H+ | cytoplasm | 3.1.4.46 | g.2189.peg.514 | -
GPDDA4: Glycerophosphodiester phosphodiesterase (Glycerophosphoglycerol) | Glycerophosphoglycerol + H2O → Glycerol 3-phosphate + Glycerol + H+ | cytoplasm | 3.1.4.46 | g.2189.peg.514 | -
MALACPS: Malonyl-ACP synthase | Acetoacetyl-ACP + CO2 + CoA → Acetyl-CoA + H+ + Malonyl-[acyl-carrier protein] | cytoplasm | - | - | -
APAT: apolipoprotein N acyl transferase | Acetyl-CoA + H2O + 2,3,4,5-Tetrahydrodipicolinate ⇌ N Acetyl L 2 amino 6 oxopimelate + CoA | cytoplasm | 2.3.1.- | g.2189.peg.419 | -
PETHCT: Phosphoethanolamine Cytidyltransferase | CTP + O-phosphonatoethanaminium(1-) + H+ → CDP-ethanolamine(1-) + Diphosphate | cytoplasm | 2.7.7.14 | g.2189.peg.1447 | -

Genes: g.2189.peg.621, g.2189.peg.790, g.2189.peg.419, g.2189.peg.298, g.2189.peg.1015, g.2189.peg.387, g.2189.peg.1673, g.2189.peg.440, g.2189.peg.154, g.2189.peg.673, g.2189.peg.1238, g.2189.peg.1509, g.2189.peg.1091, g.2189.peg.514, g.2189.peg.1447, g.2189.peg.347, g.2189.peg.1074, g.2189.peg.167